Pathway: Metabolic pathways - Pichia kudriavzevii (part 2 of 8)
KEGG pathway pkz01100
Organism: Pichia kudriavzevii (Eukaryotes > Fungi > Ascomycetes > Pichiomycetes)
Genes are placed on KEGG's reference pathway by orthology. The organism may not use every step.

Histidine biosynthesis, PRPP => histidine (module M00026, complete in this genome):
Step 5: N-(5'-Phospho-D-1'-ribulosylformimino)-5-amino-1-(5''-phospho-D-ribosyl)-4-imidazolecarboxamide <=> D-erythro-1-(Imidazol-4-yl)glycerol 3-phosphate. N-(5'-Phospho-D-1'-ribulosylformimino)-5-amino-1-(5''-phospho-D-ribosyl)-4-imidazolecarboxamide + L-Glutamine <=> D-erythro-1-(Imidazol-4-yl)glycerol 3-phosphate + 1-(5'-Phosphoribosyl)-5-amino-4-imidazolecarboxamide + L-Glutamate (R04558, EC 4.3.2.10). Catalysed by imidazole glycerol-phosphate synthase: C5L36_0C02050.
Step 6: D-erythro-1-(Imidazol-4-yl)glycerol 3-phosphate <=> 3-(Imidazol-4-yl)-2-oxopropyl phosphate. D-erythro-1-(Imidazol-4-yl)glycerol 3-phosphate <=> 3-(Imidazol-4-yl)-2-oxopropyl phosphate + H2O (R03457, EC 4.2.1.19). Catalysed by imidazoleglycerol-phosphate dehydratase: C5L36_0A01020.
Step 7: 3-(Imidazol-4-yl)-2-oxopropyl phosphate <=> L-Histidinol phosphate. L-Histidinol phosphate + 2-Oxoglutarate <=> 3-(Imidazol-4-yl)-2-oxopropyl phosphate + L-Glutamate (R03243, EC 2.6.1.9). Catalysed by histidinol-phosphate aminotransferase: C5L36_0B07270.
Step 8: L-Histidinol phosphate <=> L-Histidinol. L-Histidinol phosphate + H2O <=> L-Histidinol + Orthophosphate (R03013, EC 3.1.3.15). Catalysed by histidinol-phosphatase (PHP family): C5L36_0A12380.
Step 9: L-Histidinol <=> L-Histidinal. L-Histidinol + NAD+ <=> L-Histidinal + NADH + H+ (R03012, EC 1.1.1.23). Catalysed by phosphoribosyl-ATP pyrophosphohydrolase / phosphoribosyl-AMP cyclohydrolase / histidinol dehydrogenase: C5L36_0B02160.
Step 10: L-Histidinal <=> L-Histidine. L-Histidinal + H2O + NAD+ <=> L-Histidine + NADH + H+ (R01163, EC 1.1.1.23). Catalysed by phosphoribosyl-ATP pyrophosphohydrolase / phosphoribosyl-AMP cyclohydrolase / histidinol dehydrogenase: C5L36_0B02160.

Lysine biosynthesis, AAA pathway, 2-oxoglutarate => 2-aminoadipate => lysine (module M00030, complete in this genome):
Step 1: 2-Oxoglutarate + Acetyl-CoA <=> (R)-2-Hydroxybutane-1,2,4-tricarboxylate. Acetyl-CoA + H2O + 2-Oxoglutarate <=> (R)-2-Hydroxybutane-1,2,4-tricarboxylate + CoA (R00271, EC 2.3.3.14). Catalysed by homocitrate synthase: C5L36_0C01170, C5L36_0D05690.
Step 2: (R)-2-Hydroxybutane-1,2,4-tricarboxylate <=> (Z)-But-1-ene-1,2,4-tricarboxylate. (R)-2-Hydroxybutane-1,2,4-tricarboxylate <=> (Z)-But-1-ene-1,2,4-tricarboxylate + H2O (R03444, EC 4.2.1.-). Catalysed by homoaconitase: C5L36_0A01390.
Step 3: (Z)-But-1-ene-1,2,4-tricarboxylate <=> Homoisocitrate. Homoisocitrate <=> (Z)-But-1-ene-1,2,4-tricarboxylate + H2O (R04371, EC 4.2.1.36). Catalysed by homoaconitate hydratase: C5L36_0B00600.
Step 4: Homoisocitrate <=> 2-Oxoadipate. Homoisocitrate + NAD+ <=> 2-Oxoadipate + CO2 + NADH + H+ (R01934, EC 1.1.1.87). Catalysed by homoisocitrate dehydrogenase: C5L36_0C04140.
Step 5: 2-Oxoadipate <=> L-2-Aminoadipate. L-2-Aminoadipate + 2-Oxoglutarate <=> 2-Oxoadipate + L-Glutamate (R01939, EC 2.6.1.39). Catalysed by aromatic amino acid aminotransferase I / 2-aminoadipate transaminase: C5L36_0A12110, C5L36_0E01100.
Step 6: L-2-Aminoadipate <=> L-2-Aminoadipate adenylate. L-2-Aminoadipate + ATP <=> L-2-Aminoadipate adenylate + Diphosphate (R03098, EC 1.2.1.95). Catalysed by L-2-aminoadipate reductase: C5L36_0B12020.
Step 7: L-2-Aminoadipate adenylate <=> alpha-Aminoadipoyl-S-acyl enzyme. L-2-Aminoadipate adenylate + Holo-Lys2 <=> alpha-Aminoadipoyl-S-acyl enzyme + AMP (R04863, EC 1.2.1.95). Catalysed by L-2-aminoadipate reductase: C5L36_0B12020.
Step 8: alpha-Aminoadipoyl-S-acyl enzyme <=> L-2-Aminoadipate 6-semialdehyde. alpha-Aminoadipoyl-S-acyl enzyme + NADPH + H+ <=> L-2-Aminoadipate 6-semialdehyde + Holo-Lys2 + NADP+ (R04390, EC 1.2.1.95). Catalysed by L-2-aminoadipate reductase: C5L36_0B12020.
Step 9: L-2-Aminoadipate 6-semialdehyde <=> N6-(L-1,3-Dicarboxypropyl)-L-lysine. N6-(L-1,3-Dicarboxypropyl)-L-lysine + NADP+ + H2O <=> L-Glutamate + L-2-Aminoadipate 6-semialdehyde + NADPH + H+ (R02315, EC 1.5.1.10). Catalysed by saccharopine dehydrogenase (NADP+, L-glutamate forming): C5L36_0E03900.
Step 10: N6-(L-1,3-Dicarboxypropyl)-L-lysine <=> L-Lysine. N6-(L-1,3-Dicarboxypropyl)-L-lysine + NAD+ + H2O <=> L-Lysine + 2-Oxoglutarate + NADH + H+ (R00715, EC 1.5.1.7). Catalysed by saccharopine dehydrogenase (NAD+, L-lysine forming): C5L36_0C04460.

De novo purine biosynthesis, PRPP + glutamine => IMP (module M00048, complete in this genome):
Step 1: 5-Phospho-alpha-D-ribose 1-diphosphate + L-Glutamine <=> 5-Phosphoribosylamine. 5-Phosphoribosylamine + Diphosphate + L-Glutamate <=> L-Glutamine + 5-Phospho-alpha-D-ribose 1-diphosphate + H2O (R01072, EC 2.4.2.14). Catalysed by amidophosphoribosyltransferase: C5L36_0B05390.
Step 2: 5-Phosphoribosylamine <=> 5'-Phosphoribosylglycinamide. ATP + 5-Phosphoribosylamine + Glycine <=> ADP + Orthophosphate + 5'-Phosphoribosylglycinamide (R04144, EC 6.3.4.13). Catalysed by phosphoribosylamine--glycine ligase / phosphoribosylformylglycinamidine cyclo-ligase: C5L36_0A10030.
Step 3: 5'-Phosphoribosylglycinamide <=> 5'-Phosphoribosyl-N-formylglycinamide. 10-Formyltetrahydrofolate + 5'-Phosphoribosylglycinamide <=> Tetrahydrofolate + 5'-Phosphoribosyl-N-formylglycinamide (R04325, EC 2.1.2.2). Catalysed by phosphoribosylglycinamide formyltransferase: C5L36_0C06160.
Step 4: 5'-Phosphoribosyl-N-formylglycinamide <=> 2-(Formamido)-N1-(5'-phosphoribosyl)acetamidine. ATP + 5'-Phosphoribosyl-N-formylglycinamide + L-Glutamine + H2O <=> ADP + Orthophosphate + 2-(Formamido)-N1-(5'-phosphoribosyl)acetamidine + L-Glutamate (R04463, EC 6.3.5.3). Catalysed by phosphoribosylformylglycinamidine synthase: C5L36_0A11200.
Step 5: 2-(Formamido)-N1-(5'-phosphoribosyl)acetamidine <=> Aminoimidazole ribotide. ATP + 2-(Formamido)-N1-(5'-phosphoribosyl)acetamidine <=> ADP + Orthophosphate + Aminoimidazole ribotide (R04208, EC 6.3.3.1). Catalysed by phosphoribosylamine--glycine ligase / phosphoribosylformylglycinamidine cyclo-ligase: C5L36_0A10030.
Step 6: Aminoimidazole ribotide <=> 5-Carboxyamino-1-(5-phospho-D-ribosyl)imidazole. Reaction R07404. No gene is listed for this step.
Step 7: 5-Carboxyamino-1-(5-phospho-D-ribosyl)imidazole <=> 1-(5-Phospho-D-ribosyl)-5-amino-4-imidazolecarboxylate. Reaction R07405. No gene is listed for this step.
  Alternative to steps 6-7: Aminoimidazole ribotide <=> 1-(5-Phospho-D-ribosyl)-5-amino-4-imidazolecarboxylate. 1-(5-Phospho-D-ribosyl)-5-amino-4-imidazolecarboxylate <=> Aminoimidazole ribotide + CO2 (R04209, EC 4.1.1.21). Catalysed by phosphoribosylaminoimidazole carboxylase: C5L36_0A02730.
Step 8: 1-(5-Phospho-D-ribosyl)-5-amino-4-imidazolecarboxylate <=> 1-(5'-Phosphoribosyl)-5-amino-4-(N-succinocarboxamide)-imidazole. ATP + 1-(5-Phospho-D-ribosyl)-5-amino-4-imidazolecarboxylate + L-Aspartate <=> ADP + Orthophosphate + 1-(5'-Phosphoribosyl)-5-amino-4-(N-succinocarboxamide)-imidazole (R04591, EC 6.3.2.6). Catalysed by phosphoribosylaminoimidazole-succinocarboxamide synthase: C5L36_0A05280.
Step 9: 1-(5'-Phosphoribosyl)-5-amino-4-(N-succinocarboxamide)-imidazole <=> 1-(5'-Phosphoribosyl)-5-amino-4-imidazolecarboxamide. 1-(5'-Phosphoribosyl)-5-amino-4-(N-succinocarboxamide)-imidazole <=> Fumarate + 1-(5'-Phosphoribosyl)-5-amino-4-imidazolecarboxamide (R04559, EC 4.3.2.2). Catalysed by adenylosuccinate lyase: C5L36_0A02440.
Step 10: 1-(5'-Phosphoribosyl)-5-amino-4-imidazolecarboxamide <=> 1-(5'-Phosphoribosyl)-5-formamido-4-imidazolecarboxamide. 10-Formyltetrahydrofolate + 1-(5'-Phosphoribosyl)-5-amino-4-imidazolecarboxamide <=> Tetrahydrofolate + 1-(5'-Phosphoribosyl)-5-formamido-4-imidazolecarboxamide (R04560, EC 2.1.2.3). Catalysed by phosphoribosylaminoimidazolecarboxamide formyltransferase / IMP cyclohydrolase: C5L36_0E04560.
Step 11: 1-(5'-Phosphoribosyl)-5-formamido-4-imidazolecarboxamide <=> IMP. IMP + H2O <=> 1-(5'-Phosphoribosyl)-5-formamido-4-imidazolecarboxamide (R01127, EC 3.5.4.10). Catalysed by phosphoribosylaminoimidazolecarboxamide formyltransferase / IMP cyclohydrolase: C5L36_0E04560.

Glycolysis (Embden-Meyerhof pathway), glucose => pyruvate (module M00001, complete in this genome):
Step 1: alpha-D-Glucose <=> alpha-D-Glucose 6-phosphate. ATP + alpha-D-Glucose <=> ADP + alpha-D-Glucose 6-phosphate (R01786, EC 2.7.1.1). Catalysed by hexokinase: C5L36_0B08820, C5L36_0C00280, C5L36_0D03070, C5L36_0D05250.
Step 2: alpha-D-Glucose 6-phosphate <=> D-Fructose 6-phosphate. Reaction R13199 (C5L36_0B12160), as in step 9 of module M00004.
Step 3: D-Fructose 6-phosphate <=> D-Fructose 1,6-bisphosphate. ATP + D-Fructose 6-phosphate <=> ADP + D-Fructose 1,6-bisphosphate (R00756, EC 2.7.1.11). Catalysed by 6-phosphofructokinase 1: C5L36_0A07390, C5L36_0E01970.
Step 4: D-Fructose 1,6-bisphosphate <=> Glycerone phosphate + D-Glyceraldehyde 3-phosphate (R01068, EC 4.1.2.13). Catalysed by fructose-bisphosphate aldolase, class II: C5L36_0C08600.
Step 5: Glycerone phosphate <=> D-Glyceraldehyde 3-phosphate. D-Glyceraldehyde 3-phosphate <=> Glycerone phosphate (R01015, EC 5.3.1.1). Catalysed by triosephosphate isomerase (TIM): C5L36_0A00870.
Step 6: D-Glyceraldehyde 3-phosphate <=> 3-Phospho-D-glyceroyl phosphate. D-Glyceraldehyde 3-phosphate + Orthophosphate + NAD+ <=> 3-Phospho-D-glyceroyl phosphate + NADH + H+ (R01061, EC 1.2.1.12). Catalysed by glyceraldehyde 3-phosphate dehydrogenase (phosphorylating): C5L36_0A12800.
Step 7: 3-Phospho-D-glyceroyl phosphate <=> 3-Phospho-D-glycerate. ATP + 3-Phospho-D-glycerate <=> ADP + 3-Phospho-D-glyceroyl phosphate (R01512, EC 2.7.2.3). Catalysed by phosphoglycerate kinase: C5L36_0A12480.
Step 8: 3-Phospho-D-glycerate <=> 2-Phospho-D-glycerate. 2-Phospho-D-glycerate <=> 3-Phospho-D-glycerate (R01518, EC 5.4.2.11). Catalysed by 2,3-bisphosphoglycerate-dependent phosphoglycerate mutase: C5L36_0C08300, C5L36_0E01750.
Step 9: 2-Phospho-D-glycerate <=> Phosphoenolpyruvate. 2-Phospho-D-glycerate <=> Phosphoenolpyruvate + H2O (R00658, EC 4.2.1.11). Catalysed by enolase 1/2/3: C5L36_0C00400.
Step 10: Phosphoenolpyruvate <=> Pyruvate. ATP + Pyruvate <=> ADP + Phosphoenolpyruvate (R00200, EC 2.7.1.40). Catalysed by pyruvate kinase: C5L36_0A06840.

Methionine biosynthesis, aspartate => homoserine => methionine (module M00017, complete in this genome):
Step 1: L-Aspartate <=> 4-Phospho-L-aspartate. ATP + L-Aspartate <=> ADP + 4-Phospho-L-aspartate (R00480, EC 2.7.2.4). Catalysed by aspartate kinase: C5L36_0D01800.
Step 2: 4-Phospho-L-aspartate <=> L-Aspartate 4-semialdehyde. L-Aspartate 4-semialdehyde + Orthophosphate + NADP+ <=> 4-Phospho-L-aspartate + NADPH + H+ (R02291, EC 1.2.1.11). Catalysed by aspartate-semialdehyde dehydrogenase: C5L36_0B00260.
Step 3: L-Aspartate 4-semialdehyde <=> L-Homoserine. L-Homoserine + NAD+ <=> L-Aspartate 4-semialdehyde + NADH + H+ (R01773, EC 1.1.1.3). Catalysed by homoserine dehydrogenase: C5L36_0A01840. Alternatively: L-Homoserine + NADP+ <=> L-Aspartate 4-semialdehyde + NADPH + H+ (R01775, EC 1.1.1.3). Catalysed by homoserine dehydrogenase: C5L36_0A01840.
Step 4: L-Homoserine <=> O-Succinyl-L-homoserine. Succinyl-CoA + L-Homoserine <=> CoA + O-Succinyl-L-homoserine (R01777, EC 2.3.1.46). Catalysed by homoserine O-acetyltransferase/O-succinyltransferase: C5L36_0A01290.
Step 5: O-Succinyl-L-homoserine <=> L-Cystathionine. O-Succinyl-L-homoserine + L-Cysteine <=> L-Cystathionine + Succinate (R03260, EC 2.5.1.48). Catalysed by cystathionine gamma-synthase: C5L36_0C09840.
Step 6: From the product of step 3: L-Homoserine <=> O-Phospho-L-homoserine. ATP + L-Homoserine <=> ADP + O-Phospho-L-homoserine (R01771, EC 2.7.1.39). Catalysed by homoserine kinase: C5L36_0B10130.
Step 7: O-Phospho-L-homoserine <=> L-Cystathionine. Reaction R13363. No gene is listed for this step.
Step 8: L-Cystathionine <=> L-Homocysteine. L-Cystathionine + H2O <=> L-Homocysteine + Ammonia + Pyruvate (R01286, EC 4.4.1.13). Catalysed by cysteine-S-conjugate beta-lyase: C5L36_0B06160.
Step 9: L-Homocysteine <=> L-Methionine. 5-Methyltetrahydropteroyltri-L-glutamate + L-Homocysteine <=> Tetrahydropteroyltri-L-glutamate + L-Methionine (R04405, EC 2.1.1.14). Catalysed by 5-methyltetrahydropteroyltriglutamate--homocysteine methyltransferase: C5L36_0A00150.

Deoxyribonucleotide biosynthesis, ADP/GDP/CDP/UDP => dATP/dGTP/dCTP/dUTP (module M00053, complete in this genome):
Step 1: ADP <=> dADP. dADP + Thioredoxin disulfide + H2O <=> Thioredoxin + ADP (R02017, EC 1.17.4.1). Catalysed by ribonucleoside-diphosphate reductase subunit M1: C5L36_0A12560, C5L36_0D03490; ribonucleoside-diphosphate reductase subunit M2: C5L36_0A10760.
Step 2: dADP <=> dATP. ATP + dADP <=> ADP + dATP (R01137, EC 2.7.4.6). Catalysed by nucleoside-diphosphate kinase: C5L36_0A12450.
Step 3: New starting compound: GDP <=> dGDP. dGDP + Thioredoxin disulfide + H2O <=> GDP + Thioredoxin (R02019, EC 1.17.4.1). Catalysed by ribonucleoside-diphosphate reductase subunit M1: C5L36_0A12560, C5L36_0D03490; ribonucleoside-diphosphate reductase subunit M2: C5L36_0A10760.
Step 4: dGDP <=> dGTP. ATP + dGDP <=> ADP + dGTP (R01857, EC 2.7.4.6). Catalysed by nucleoside-diphosphate kinase: C5L36_0A12450.
Step 5: New starting compound: CDP <=> dCDP. dCDP + Thioredoxin disulfide + H2O <=> Thioredoxin + CDP (R02024, EC 1.17.4.1). Catalysed by ribonucleoside-diphosphate reductase subunit M1: C5L36_0A12560, C5L36_0D03490; ribonucleoside-diphosphate reductase subunit M2: C5L36_0A10760.
Step 6: dCDP <=> dCTP. ATP + dCDP <=> ADP + dCTP (R02326, EC 2.7.4.6). Catalysed by nucleoside-diphosphate kinase: C5L36_0A12450.
Step 7: New starting compound: UDP <=> dUDP. dUDP + Thioredoxin disulfide + H2O <=> Thioredoxin + UDP (R02018, EC 1.17.4.1). Catalysed by ribonucleoside-diphosphate reductase subunit M1: C5L36_0A12560, C5L36_0D03490; ribonucleoside-diphosphate reductase subunit M2: C5L36_0A10760.
Step 8: dUDP <=> dUTP. ATP + dUDP <=> ADP + dUTP (R02331, EC 2.7.4.6). Catalysed by nucleoside-diphosphate kinase: C5L36_0A12450.

Methionine salvage pathway (module M00034, complete in this genome):
Step 1: L-Methionine <=> S-Adenosyl-L-methionine. Orthophosphate + Diphosphate + S-Adenosyl-L-methionine <=> ATP + L-Methionine + H2O (R00177, EC 2.5.1.6). Catalysed by S-adenosylmethionine synthetase: C5L36_0A06070.
Step 2: S-Adenosyl-L-methionine <=> S-Adenosylmethioninamine. S-Adenosyl-L-methionine + H+ <=> S-Adenosylmethioninamine + CO2 (R00178, EC 4.1.1.50). Catalysed by S-adenosylmethionine decarboxylase: C5L36_0A08100.
Step 3: S-Adenosylmethioninamine <=> 5'-Methylthioadenosine. S-Adenosylmethioninamine + Putrescine <=> 5'-Methylthioadenosine + Spermidine (R01920, EC 2.5.1.16). Catalysed by spermidine synthase: C5L36_0C06150.
Step 4: 5'-Methylthioadenosine <=> 5-Methylthio-D-ribose. Reaction R01401. No gene is listed for this step.
Step 5: 5-Methylthio-D-ribose <=> S-Methyl-5-thio-D-ribose 1-phosphate. Reaction R04143. No gene is listed for this step.
  Alternative to steps 4-5: 5'-Methylthioadenosine <=> S-Methyl-5-thio-D-ribose 1-phosphate. 5'-Methylthioadenosine + Orthophosphate <=> Adenine + S-Methyl-5-thio-D-ribose 1-phosphate (R01402, EC 2.4.2.28). Catalysed by 5'-methylthioadenosine phosphorylase: C5L36_0A07190.
Step 6: S-Methyl-5-thio-D-ribose 1-phosphate <=> S-Methyl-5-thio-D-ribulose 1-phosphate (R04420, EC 5.3.1.23). Catalysed by methylthioribose-1-phosphate isomerase: C5L36_0B04610.
Step 7: S-Methyl-5-thio-D-ribulose 1-phosphate <=> 2,3-Diketo-5-methylthiopentyl-1-phosphate. S-Methyl-5-thio-D-ribulose 1-phosphate <=> 2,3-Diketo-5-methylthiopentyl-1-phosphate + H2O (R07392, EC 4.2.1.109). Catalysed by methylthioribulose-1-phosphate dehydratase: C5L36_0B03710.
Step 8: 2,3-Diketo-5-methylthiopentyl-1-phosphate <=> 2-Hydroxy-3-keto-5-methylthiopentenyl-1-phosphate. Reaction R07393. No gene is listed for this step.
Step 9: 2-Hydroxy-3-keto-5-methylthiopentenyl-1-phosphate <=> 1,2-Dihydroxy-5-(methylthio)pent-1-en-3-one. Reaction R07394. No gene is listed for this step.
  Alternative to steps 8-9: 2,3-Diketo-5-methylthiopentyl-1-phosphate <=> 1,2-Dihydroxy-5-(methylthio)pent-1-en-3-one. 2,3-Diketo-5-methylthiopentyl-1-phosphate + H2O <=> 1,2-Dihydroxy-5-(methylthio)pent-1-en-3-one + Orthophosphate (R07395, EC 3.1.3.77). Catalysed by enolase-phosphatase E1: C5L36_0A04100.
Step 10: 1,2-Dihydroxy-5-(methylthio)pent-1-en-3-one <=> 4-Methylthio-2-oxobutanoic acid. 1,2-Dihydroxy-5-(methylthio)pent-1-en-3-one + Oxygen <=> 4-Methylthio-2-oxobutanoic acid + Formate (R07364, EC 1.13.11.54). Catalysed by 1,2-dihydroxy-3-keto-5-methylthiopentene dioxygenase: C5L36_0B09530.
Step 11: 4-Methylthio-2-oxobutanoic acid => L-Methionine. Reaction R07396 or R12507. No gene is listed for this step.

Gluconeogenesis, oxaloacetate => fructose-6P (module M00003, complete in this genome):
Step 1: Oxaloacetate <=> Phosphoenolpyruvate. ATP + Oxaloacetate <=> ADP + Phosphoenolpyruvate + CO2 (R00341, EC 4.1.1.49). Catalysed by phosphoenolpyruvate carboxykinase (ATP): C5L36_0A03670.
Step 2: Phosphoenolpyruvate <=> 2-Phospho-D-glycerate. Reaction R00658 (C5L36_0C00400), as in step 9 of module M00001.
Step 3: 2-Phospho-D-glycerate <=> 3-Phospho-D-glycerate. Reaction R01518 (C5L36_0C08300, C5L36_0E01750), as in step 8 of module M00001.
Step 4: 3-Phospho-D-glycerate <=> 3-Phospho-D-glyceroyl phosphate. Reaction R01512 (C5L36_0A12480), as in step 7 of module M00001.
Step 5: 3-Phospho-D-glyceroyl phosphate <=> D-Glyceraldehyde 3-phosphate. Reaction R01061 (C5L36_0A12800), as in step 6 of module M00001.
Step 6: D-Glyceraldehyde 3-phosphate <=> Glycerone phosphate. Reaction R01015 (C5L36_0A00870), as in step 5 of module M00001.
Step 7: Glycerone phosphate + D-Glyceraldehyde 3-phosphate <=> D-Fructose 1,6-bisphosphate. Reaction R01068 (C5L36_0C08600), as in step 4 of module M00001.
Step 8: D-Fructose 1,6-bisphosphate <=> D-Fructose 6-phosphate. D-Fructose 1,6-bisphosphate + H2O <=> D-Fructose 6-phosphate + Orthophosphate (R00762, EC 3.1.3.11). Catalysed by fructose-1,6-bisphosphatase I: C5L36_0C05620.

Heme biosynthesis, animals and fungi, glycine => heme (module M00868, complete in this genome):
Step 1: Glycine <=> 5-Aminolevulinate. Succinyl-CoA + Glycine <=> 5-Aminolevulinate + CoA + CO2 (R00830, EC 2.3.1.37). Catalysed by 5-aminolevulinate synthase: C5L36_0C07180.
Step 2: 5-Aminolevulinate <=> Porphobilinogen. 2 5-Aminolevulinate <=> Porphobilinogen + 2 H2O (R00036, EC 4.2.1.24). Catalysed by porphobilinogen synthase: C5L36_0A09490.
Step 3: Porphobilinogen <=> Hydroxymethylbilane. 4 Porphobilinogen + H2O <=> Hydroxymethylbilane + 4 Ammonia (R00084, EC 2.5.1.61). Catalysed by hydroxymethylbilane synthase: C5L36_0A05400.
Step 4: Hydroxymethylbilane <=> Uroporphyrinogen III. Hydroxymethylbilane <=> Uroporphyrinogen III + H2O (R03165, EC 4.2.1.75). Catalysed by uroporphyrinogen-III synthase: C5L36_0C03770.
Step 5: Uroporphyrinogen III <=> Coproporphyrinogen III. Uroporphyrinogen III <=> Coproporphyrinogen III + 4 CO2 (R03197, EC 4.1.1.37). Catalysed by uroporphyrinogen decarboxylase: C5L36_0E02840.
Step 6: Coproporphyrinogen III <=> Protoporphyrinogen IX. Coproporphyrinogen III + Oxygen <=> Protoporphyrinogen IX + 2 CO2 + 2 H2O (R03220, EC 1.3.3.3). Catalysed by coproporphyrinogen III oxidase: C5L36_0A05650.
Step 7: Protoporphyrinogen IX <=> Protoporphyrin. Protoporphyrinogen IX + 3 Oxygen <=> Protoporphyrin + 3 Hydrogen peroxide (R03222, EC 1.3.3.4). Catalysed by protoporphyrinogen/coproporphyrinogen III oxidase: C5L36_0D05150.
Step 8: Protoporphyrin <=> Heme. Protoporphyrin + Fe2+ <=> Heme + 2 H+ (R00310, EC 4.98.1.1). Catalysed by protoporphyrin/coproporphyrin ferrochelatase: C5L36_0C00330.

NAD biosynthesis, tryptophan => quinolinate => NAD (module M00912, complete in this genome):
Step 1: L-Tryptophan <=> L-Formylkynurenine. L-Tryptophan + Oxygen <=> L-Formylkynurenine (R00678, EC 1.13.11.52). Catalysed by indoleamine 2,3-dioxygenase: C5L36_0E04730.
Step 2: L-Formylkynurenine <=> L-Kynurenine. L-Formylkynurenine + H2O <=> Formate + L-Kynurenine (R01959, EC 3.5.1.9). Catalysed by kynurenine formamidase: C5L36_0E04960.
Step 3: L-Kynurenine <=> 3-Hydroxy-L-kynurenine. L-Kynurenine + Oxygen + NADPH + H+ <=> 3-Hydroxy-L-kynurenine + NADP+ + H2O (R01960, EC 1.14.13.9). Catalysed by kynurenine 3-monooxygenase: C5L36_0B06010.
Step 4: 3-Hydroxy-L-kynurenine <=> 3-Hydroxyanthranilate. 3-Hydroxy-L-kynurenine + H2O <=> 3-Hydroxyanthranilate + L-Alanine (R02668, EC 3.7.1.3). Catalysed by kynureninase: C5L36_0A12020.
Step 5: 3-Hydroxyanthranilate <=> 2-Amino-3-carboxymuconate semialdehyde. 3-Hydroxyanthranilate + Oxygen <=> 2-Amino-3-carboxymuconate semialdehyde (R02665, EC 1.13.11.6). Catalysed by 3-hydroxyanthranilate 3,4-dioxygenase: C5L36_0E01460.
Step 6: 2-Amino-3-carboxymuconate semialdehyde <=> Quinolinate. Quinolinate + H2O <=> 2-Amino-3-carboxymuconate semialdehyde (R04293). Non-enzymatic.
Step 7: Quinolinate <=> Nicotinate D-ribonucleotide. Nicotinate D-ribonucleotide + Diphosphate + CO2 <=> Quinolinate + 5-Phospho-alpha-D-ribose 1-diphosphate (R03348, EC 2.4.2.19). Catalysed by nicotinate-nucleotide pyrophosphorylase (carboxylating): C5L36_0C00510.
Step 8: Nicotinate D-ribonucleotide <=> Deamino-NAD+. ATP + Nicotinate D-ribonucleotide <=> Diphosphate + Deamino-NAD+ (R03005, EC 2.7.7.1, 2.7.7.18). Catalysed by nicotinamide mononucleotide adenylyltransferase: C5L36_0B09720; nicotinamide-nucleotide adenylyltransferase: C5L36_0C09990.
Step 9: Deamino-NAD+ <=> NAD+. ATP + Deamino-NAD+ + L-Glutamine + H2O <=> AMP + Diphosphate + NAD+ + L-Glutamate (R00257, EC 6.3.5.1). Catalysed by NAD+ synthase (glutamine-hydrolysing): C5L36_0E03760.

Shikimate pathway, phosphoenolpyruvate + erythrose-4P => chorismate (module M00022, complete in this genome):
Step 1: Phosphoenolpyruvate + D-Erythrose 4-phosphate <=> 2-Dehydro-3-deoxy-D-arabino-heptonate 7-phosphate. Phosphoenolpyruvate + D-Erythrose 4-phosphate + H2O <=> 2-Dehydro-3-deoxy-D-arabino-heptonate 7-phosphate + Orthophosphate (R01826, EC 2.5.1.54). Catalysed by 3-deoxy-7-phosphoheptulonate synthase: C5L36_0B07120, C5L36_0C02040.
Step 2: 2-Dehydro-3-deoxy-D-arabino-heptonate 7-phosphate <=> 3-Dehydroquinate. 2-Dehydro-3-deoxy-D-arabino-heptonate 7-phosphate <=> 3-Dehydroquinate + Orthophosphate (R03083, EC 4.2.3.4). Catalysed by pentafunctional AROM polypeptide: C5L36_0A08410.
Step 3: 3-Dehydroquinate <=> 3-Dehydroshikimate. 3-Dehydroquinate <=> 3-Dehydroshikimate + H2O (R03084, EC 4.2.1.10). Catalysed by pentafunctional AROM polypeptide: C5L36_0A08410.
Step 4: 3-Dehydroshikimate <=> Shikimate. Shikimate + NADP+ <=> 3-Dehydroshikimate + NADPH + H+ (R02413, EC 1.1.1.25). Catalysed by pentafunctional AROM polypeptide: C5L36_0A08410.
Step 5: Shikimate <=> Shikimate 3-phosphate. ATP + Shikimate <=> ADP + Shikimate 3-phosphate (R02412, EC 2.7.1.71). Catalysed by pentafunctional AROM polypeptide: C5L36_0A08410.
Step 6: Shikimate 3-phosphate <=> 5-O-(1-Carboxyvinyl)-3-phosphoshikimate. Phosphoenolpyruvate + Shikimate 3-phosphate <=> Orthophosphate + 5-O-(1-Carboxyvinyl)-3-phosphoshikimate (R03460, EC 2.5.1.19). Catalysed by pentafunctional AROM polypeptide: C5L36_0A08410.
Step 7: 5-O-(1-Carboxyvinyl)-3-phosphoshikimate <=> Chorismate. 5-O-(1-Carboxyvinyl)-3-phosphoshikimate <=> Chorismate + Orthophosphate (R01714, EC 4.2.3.5). Catalysed by chorismate synthase: C5L36_0A01580.

C5 isoprenoid biosynthesis, mevalonate pathway (module M00095, complete in this genome):
Step 1: Acetyl-CoA <=> Acetoacetyl-CoA. 2 Acetyl-CoA <=> CoA + Acetoacetyl-CoA (R00238, EC 2.3.1.16, 2.3.1.9). Catalysed by acetyl-CoA C-acetyltransferase: C5L36_0B09210; acetyl-CoA acyltransferase 1: C5L36_0A08380.
Step 2: Acetoacetyl-CoA + Acetyl-CoA <=> (S)-3-Hydroxy-3-methylglutaryl-CoA. (S)-3-Hydroxy-3-methylglutaryl-CoA + CoA <=> Acetyl-CoA + H2O + Acetoacetyl-CoA (R01978, EC 2.3.3.10). Catalysed by hydroxymethylglutaryl-CoA synthase: C5L36_0C11390.
Step 3: (S)-3-Hydroxy-3-methylglutaryl-CoA <=> (R)-Mevalonate. (R)-Mevalonate + CoA + 2 NADP+ <=> (S)-3-Hydroxy-3-methylglutaryl-CoA + 2 NADPH + 2 H+ (R02082, EC 1.1.1.34). Catalysed by hydroxymethylglutaryl-CoA reductase (NADPH): C5L36_0C09050.
Step 4: (R)-Mevalonate <=> (R)-5-Phosphomevalonate. ATP + (R)-Mevalonate <=> ADP + (R)-5-Phosphomevalonate (R02245, EC 2.7.1.36). Catalysed by mevalonate kinase: C5L36_0C04640.
Step 5: (R)-5-Phosphomevalonate <=> (R)-5-Diphosphomevalonate. ATP + (R)-5-Phosphomevalonate <=> ADP + (R)-5-Diphosphomevalonate (R03245, EC 2.7.4.2). Catalysed by phosphomevalonate kinase: C5L36_0D04650.
Step 6: (R)-5-Diphosphomevalonate <=> Isopentenyl diphosphate. ATP + (R)-5-Diphosphomevalonate <=> ADP + Orthophosphate + Isopentenyl diphosphate + CO2 (R01121, EC 4.1.1.33). Catalysed by diphosphomevalonate decarboxylase: C5L36_0B09790.
Step 7: Isopentenyl diphosphate <=> Dimethylallyl diphosphate (R01123, EC 5.3.3.2). Catalysed by isopentenyl-diphosphate Delta-isomerase: C5L36_0E02710.

Riboflavin biosynthesis, fungi, GTP => riboflavin/FMN/FAD (module M00911, complete in this genome):
Step 1: GTP <=> 2,5-Diamino-6-(5-phospho-D-ribosylamino)pyrimidin-4(3H)-one. GTP + 4 H2O <=> Formate + 2,5-Diamino-6-(5-phospho-D-ribosylamino)pyrimidin-4(3H)-one + 2 Orthophosphate (R00425, EC 3.5.4.25). Catalysed by GTP cyclohydrolase II: C5L36_0C02420.
Step 2: 2,5-Diamino-6-(5-phospho-D-ribosylamino)pyrimidin-4(3H)-one => 2,5-Diamino-6-(5-phospho-D-ribitylamino)pyrimidin-4(3H)-one. 2,5-Diamino-6-(5-phospho-D-ribosylamino)pyrimidin-4(3H)-one + NADH + H+ <=> 2,5-Diamino-6-(5-phospho-D-ribitylamino)pyrimidin-4(3H)-one + NAD+ (R09375, EC 1.1.1.302). Catalysed by 2,5-diamino-6-(ribosylamino)-4(3H)-pyrimidinone 5'-phosphate reductase: C5L36_0D01230. Alternatively: 2,5-Diamino-6-(5-phospho-D-ribosylamino)pyrimidin-4(3H)-one + NADPH + H+ <=> 2,5-Diamino-6-(5-phospho-D-ribitylamino)pyrimidin-4(3H)-one + NADP+ (R09376, EC 1.1.1.302). Catalysed by 2,5-diamino-6-(ribosylamino)-4(3H)-pyrimidinone 5'-phosphate reductase: C5L36_0D01230.
Step 3: 2,5-Diamino-6-(5-phospho-D-ribitylamino)pyrimidin-4(3H)-one <=> 5-Amino-6-(5'-phospho-D-ribitylamino)uracil. 2,5-Diamino-6-(5-phospho-D-ribitylamino)pyrimidin-4(3H)-one + H2O <=> 5-Amino-6-(5'-phospho-D-ribitylamino)uracil + Ammonia (R09377). Catalysed by tRNA pseudouridine32 synthase / 2,5-diamino-6-(5-phospho-D-ribitylamino)-pyrimidin-4(3H)-one deaminase: C5L36_0B07100.
Step 4: 5-Amino-6-(5'-phospho-D-ribitylamino)uracil <=> 5-Amino-6-(1-D-ribitylamino)uracil. Reaction R07280. No gene is listed for this step.
Step 5: New starting compound: D-Ribulose 5-phosphate <=> L-3,4-Dihydroxybutan-2-one 4-phosphate. Reaction R07281. No gene is listed for this step.
Step 6: 5-Amino-6-(1-D-ribitylamino)uracil + L-3,4-Dihydroxybutan-2-one 4-phosphate <=> 6,7-Dimethyl-8-(D-ribityl)lumazine. 5-Amino-6-(1-D-ribitylamino)uracil + L-3,4-Dihydroxybutan-2-one 4-phosphate <=> 6,7-Dimethyl-8-(D-ribityl)lumazine + 2 H2O + Orthophosphate (R04457, EC 2.5.1.78). Catalysed by 6,7-dimethyl-8-ribityllumazine synthase: C5L36_0C05700.
Step 7: 6,7-Dimethyl-8-(D-ribityl)lumazine <=> Riboflavin. 2 6,7-Dimethyl-8-(D-ribityl)lumazine <=> Riboflavin + 5-Amino-6-(1-D-ribitylamino)uracil (R00066, EC 2.5.1.9). Catalysed by riboflavin synthase: C5L36_0A12700.
Step 8: Riboflavin <=> FMN. ATP + Riboflavin <=> ADP + FMN (R00549, EC 2.7.1.26). Catalysed by riboflavin kinase: C5L36_0B00530.
Step 9: FMN <=> FAD. ATP + FMN <=> Diphosphate + FAD (R00161, EC 2.7.7.2). Catalysed by FAD synthetase: C5L36_0B07090.

Tryptophan biosynthesis, chorismate => tryptophan (module M00023, complete in this genome):
Step 1: Chorismate <=> Anthranilate. Chorismate + Ammonia <=> Anthranilate + Pyruvate + H2O (R00985, EC 4.1.3.27). Catalysed by anthranilate synthase / indole-3-glycerol phosphate synthase: C5L36_0D02160; anthranilate synthase component I: C5L36_0A00130. Alternatively: Chorismate + L-Glutamine <=> Anthranilate + Pyruvate + L-Glutamate (R00986, EC 4.1.3.27). Catalysed by anthranilate synthase / indole-3-glycerol phosphate synthase: C5L36_0D02160; anthranilate synthase component I: C5L36_0A00130.
Step 2: Anthranilate <=> N-(5-Phospho-D-ribosyl)anthranilate. N-(5-Phospho-D-ribosyl)anthranilate + Diphosphate <=> Anthranilate + 5-Phospho-alpha-D-ribose 1-diphosphate (R01073, EC 2.4.2.18). Catalysed by anthranilate phosphoribosyltransferase: C5L36_0E00320.
Step 3: N-(5-Phospho-D-ribosyl)anthranilate <=> 1-(2-Carboxyphenylamino)-1-deoxy-D-ribulose 5-phosphate (R03509, EC 5.3.1.24). Catalysed by phosphoribosylanthranilate isomerase: C5L36_0B08250.
Step 4: 1-(2-Carboxyphenylamino)-1-deoxy-D-ribulose 5-phosphate <=> Indoleglycerol phosphate. 1-(2-Carboxyphenylamino)-1-deoxy-D-ribulose 5-phosphate <=> Indoleglycerol phosphate + CO2 + H2O (R03508, EC 4.1.1.48). Catalysed by anthranilate synthase / indole-3-glycerol phosphate synthase: C5L36_0D02160.
Step 5: Indoleglycerol phosphate <=> L-Tryptophan. L-Serine + Indoleglycerol phosphate <=> L-Tryptophan + D-Glyceraldehyde 3-phosphate + H2O (R02722, EC 4.2.1.20). Catalysed by tryptophan synthase: C5L36_0B03480.
